Pyruvate metabolism in Homo sapiens
Subsystem of blankName (saracardoso/Metabolic_Models), a genome-scale metabolic model of Homo sapiens. It holds 33 reactions and 47 genes.

reaction | equation | compartment | EC | gene rule | PMID
MAR01568 | acetaldehyde + H2O + NAD+ → acetate + 2 H+ + NADH | cytosol | 1.2.1.4, 1.2.1.5 | ALDH3B1 or ALDH3A1 or ALDH3B2 or ALDH1A3 | 11790142, 2060039, 2549038, 4387261, 8155713, 8328987 Closed in the default model.
MAR04087 | malate + NAD+ → CO2 + NADH + pyruvate | mitochondria | 1.1.1.38, 1.1.1.39 | ME2 or ME3 | 15989682, 16171388, 4407365, 4778267, 7757881, 8106447
MAR04143 | ATP + HCO3- + pyruvate → ADP + H+ + OAA + Pi | mitochondria | 6.4.1.1 | PC | 12437512, 7918683 Closed in the default model.
MAR04103 | GTP + OAA → CO2 + GDP + PEP | mitochondria | 4.1.1.32 | PCK2 | 11851336, 14505680, 728402, 8325643, 8645161 Closed in the default model.
MAR04280 | H+ + NADH + pyruvate ⇌ L-lactate + NAD+ | mitochondria | 1.1.1.27 | LDHB or LDHA or UEVLD or LDHC or LDHAL6A or LDHAL6B | 12042361, 17045662, 7449128, 9927705, 18253497
MAR04089 | malate + NADP+ → CO2 + NADPH + pyruvate | cytosol | 1.1.1.38, 1.1.1.40 | RWDD2A or ME1 | 15989682, 16171388, 1935931, 4407365, 4778267, 7757881, 8106447
MAR08512 | D-lactate + NAD+ ⇌ H+ + NADH + pyruvate | cytosol | 1.1.2.4 | LDHD | -
MAR04091 | malate + NADP+ → CO2 + NADPH + pyruvate | mitochondria | 1.1.1.38, 1.1.1.40 | ME2 or ME3 | 15989682, 16171388, 1935931, 4407365, 4778267, 7757881, 8106447
MAR04093 | acetyl-CoA + H2O → acetate + CoA + H+ | cytosol | 3.1.2.1 | ACOT12 | 11322891, 12545200, 16951743, 34392, 6151837, 7696329 Closed in the default model.
MAR04095 | acetyl-CoA + H2O → acetate + CoA + H+ | mitochondria | 3.1.2.1 | ACOT12 | 11322891, 12545200, 16951743, 34392, 6151837, 7696329 Closed in the default model.
MAR04101 | GTP + OAA → CO2 + GDP + PEP | cytosol | 4.1.1.32 | PCK1 | 11851336, 14505680, 728402, 8325643, 8645161
MAR04193 | CDP + H+ + PEP → CTP + pyruvate | cytosol | 2.7.1.40 | PKM or PKLR | 1009117, 7154942 Closed in the default model.
MAR08498 | acetone + H+ + NADPH + O2 → H2O + hydroxyacetone + NADP+ | cytosol | - | CYP2E1 | -
MAR08499 | H+ + hydroxyacetone + NADPH + O2 → 2 H2O + methylglyoxal + NADP+ | cytosol | - | CYP2E1 | -
MAR03853 | GSH + methylglyoxal → (R)-S-lactoylglutathione | cytosol | 4.4.1.5 | GLO1 or GLOD4 | -
MAR03857 | (R)-S-lactoylglutathione + H2O → D-lactate + GSH + H+ | cytosol | 3.1.2.6 | HAGH or HAGHL | -
MAR03859 | D-lactate [cytosol] + 2 ferricytochrome C [mitochondria] → 2 ferrocytochrome C [mitochondria] + 2 H+ [cytosol] + pyruvate [cytosol] | several | 1.1.2.4 | LDHD or CYB5D1 | - Closed in the default model.
MAR08502 | (R)-S-lactoylglutathione + H+ + NADH ⇌ D-lactaldehyde + GSH + NAD+ | cytosol | 1.1.1.1 | ADHFE1 or ADH6 or ADH1A or ADH7 or ADH1B or ADH5 or ADH4 or ADH1C | -
MAR08504 | D-lactaldehyde + H2O + NAD+ → D-lactate + 2 H+ + NADH | cytosol | 1.2.1.3 | ALDH3A2 or ALDH2 or ALDH1B1 or ALDH9A1 or ALDH7A1 | - Closed in the default model.
MAR08509 | D-lactaldehyde + H+ + NADPH → NADP+ + propane-1,2-diol | cytosol | 1.1.1.21, 1.1.1.2 | AKR7A2 or AKR1B1 or AKR1A1 | -
MAR08507 | NAD+ + propane-1,2-diol → D-lactaldehyde + H+ + NADH | cytosol | - | ADHFE1 or ADH6 or PTGR3 or ADH1A or ADH7 or ADH1B or ADH5 or ADH4 or ADH1C | - Closed in the default model.
MAR08508 | NAD+ + propane-1,2-diol → H+ + lactaldehyde + NADH | cytosol | - | ADHFE1 or ADH6 or PTGR3 or ADH1A or ADH7 or ADH1B or ADH5 or ADH4 or ADH1C | - Closed in the default model.
MAR03855 | H+ + lactaldehyde + NADPH → NADP+ + propane-1,2-diol | cytosol | 1.1.1.21 | AKR1B1 or AKR1B10 | -
MAR08503 | H2O + lactaldehyde + NAD+ → 2 H+ + L-lactate + NADH | cytosol | 1.2.1.4, 1.2.1.5 | ALDH3B1 or ALDH3A2 or ALDH3A1 or ALDH3B2 or ALDH9A1 or ALDH7A1 or ALDH1A3 | - Closed in the default model.
MAR08514 | 2 ferricytochrome C [mitochondria] + L-lactate [cytosol] → 2 ferrocytochrome C [mitochondria] + 2 H+ [cytosol] + pyruvate [cytosol] | several | 1.1.2.4 | LDHD or CYB5D1 | - Closed in the default model.
MAR03854 | H+ + methylglyoxal + NADH → lactaldehyde + NAD+ | cytosol | 1.1.1.21 | AKR1B1 or AKR1B10 | -
MAR08497 | H+ + methylglyoxal + NADPH → hydroxyacetone + NADP+ | cytosol | 1.1.1.21, 1.1.1.2 | AKR7A2 or AKR1B1 or AKR1A1 | -
MAR08500 | H+ + hydroxyacetone + NADPH → NADP+ + propane-1,2-diol | cytosol | 1.1.1.21, 1.1.1.2 | AKR7A2 or AKR1B1 or AKR1A1 | -
MAR08501 | H+ + methylglyoxal + NADPH → D-lactaldehyde + NADP+ | cytosol | 1.1.1.79, 1.1.1.81 | GRHPR | -
MAR08506 | H2O + lactaldehyde + NAD+ → 2 H+ + L-lactate + NADH | mitochondria | 1.2.1.3 | ALDH3A2 or ALDH2 or ALDH1B1 or ALDH9A1 or ALDH7A1 | - Closed in the default model.
MAR08511 | (R)-S-lactoylglutathione + H2O → D-lactate + GSH + H+ | mitochondria | 3.1.2.6 | HAGH or HAGHL | -
MAR08516 | DHAP → methylglyoxal + Pi | cytosol | - | AUH | - Closed in the default model.
MAR08517 | GAP → methylglyoxal + Pi | cytosol | 4.2.3.3 | - | - Closed in the default model.

Genes: ALDH3B1, ALDH3A1, ALDH3B2, ALDH1A3, GLO1, GLOD4, AKR1B1, AKR1B10, HAGH, HAGHL, LDHD, CYB5D1, ME2, ME3, RWDD2A, ME1, ACOT12, PCK1, PCK2, PC, PKM, PKLR, AKR7A2, AKR1A1, CYP2E1, GRHPR, ADHFE1, ADH6, ADH1A, ADH7, ADH1B, ADH5, ADH4, ADH1C, ALDH3A2, ALDH9A1, ALDH7A1, ALDH2, ALDH1B1, PTGR3, AUH, LDHB, LDHA, UEVLD, LDHC, LDHAL6A, LDHAL6B